myo-inositol degradation I in an organism or community that the file does not name
Subsystem of GCA_013393365.1 (dienerlab/2026_strain_course), a genome-scale metabolic model of an organism or community that the file does not name. It holds 3 reactions.

1. 3-Oxopropanoate:NAD+ oxidoreductase (decarboxylating, CoA-acetylating) (rxn00501_c0), EC 1.2.1.18
   NAD + CoA + 3-Oxopropanoate => CO2 + NADH + Acetyl-CoA  (cytosol)

2. 3-Oxopropanoate:NADP+ oxidoreductase (decarboxylating, CoA-acetylating) (rxn00502_c0), EC 1.2.1.18
   NADP + CoA + 3-Oxopropanoate => CO2 + NADPH + Acetyl-CoA  (cytosol)

3. 3-oxopropanoate:NADP+ oxidoreductase (CoA-malonylating) (rxn00532_c0), EC 1.2.1.18
   NADP + CoA + 3-Oxopropanoate <=> H+ + NADPH + Malonyl-CoA  (cytosol)